Fatty Acid Degradation in an organism or community that the file does not name
Subsystem of ECOR32_model (tsuruubi/ECORMA), a genome-scale metabolic model of an organism or community that the file does not name. It holds 3 reactions and 1 gene.
The model file names no subsystems; reactions are grouped by the subsystem or pathway that their identifiers have in BiGG, VMH, KEGG or MetaCyc, so a group may be only a fragment of its pathway.

- H+ + Trans-Hex-2-enoyl-CoA + NADH ⇌ Hexanoyl-CoA (n-C6:0CoA) + NAD+ in the cytosol. Acyl-CoA dehydrogenase (hexanoyl-CoA) (EC 1.3.1.44), encoded by ECOR32_cds_1479.
- NAD+ + Octanoyl-CoA (n-C8:0CoA) ⇌ H+ + NADH + Trans-Oct-2-enoyl-CoA in the cytosol. Acyl-CoA dehydrogenase (octanoyl-CoA) (EC 1.3.99.3), encoded by ECOR32_cds_1479.
- NAD+ + Tetradecanoyl-CoA (n-C14:0CoA) ⇌ H+ + NADH + Trans-Tetradec-2-enoyl-CoA in the cytosol. Acyl-CoA dehydrogenase (tetradecanoyl-CoA) (EC 1.3.99.3), encoded by ECOR32_cds_1479.